One subsystem of KBase model GCF_000185905.1, a genome-scale metabolic model of Mesorhizobium ciceri biovar biserrulae WSM1271: 9 reactions and 9 genes.
The model file names no subsystems; reactions are grouped by the subsystem or pathway that their identifiers have in BiGG, VMH, KEGG or MetaCyc, so a group may be only a fragment of its pathway.

1. (S)-2-Aceto-2-hydroxybutanoate:NADP+ oxidoreductase (isomerizing), EC 1.1.1.86, 5.4.99.3
   2-Aceto-2-hydroxybutanoate ⇌ (R)-3-Hydroxy-3-methyl-2-oxopentanoate  (cytosol)
   Genes: Mesci_3259

2. (R)-2,3-Dihydroxy-3-methylpentanoate:NADP+ oxidoreductase (isomerizing), EC 1.1.1.86
   NADP + 2,3-Dihydroxy-3-methylvalerate ⇌ NADPH + H+ + (R)-3-Hydroxy-3-methyl-2-oxopentanoate  (cytosol)
   Genes: Mesci_3259

3. L-Valine:pyruvate aminotransferase, EC 2.6.1.66
   Pyruvate + L-Valine ⇌ L-Alanine + 3-Methyl-2-oxobutanoate  (cytosol)
   Genes: Mesci_3562

4. acetyl-CoA:3-methyl-2-oxobutanoate C-acetyltransferase (thioester-hydrolysing, carboxymethyl-forming), EC 2.3.3.13, 4.1.3.12
   H2O + Acetyl-CoA + 3-Methyl-2-oxobutanoate → CoA + H+ + 2-Isopropylmalate  (cytosol)
   Genes: Mesci_2085

5. 2-Isopropylmalate hydro-lyase, EC 4.2.1.33
   2-Isopropylmalate ⇌ H2O + 2-Isopropylmaleate  (cytosol)
   Genes: Mesci_0927 or Mesci_1009 or (Mesci_1009 and Mesci_0927)

6. 3-Isopropylmalate hydro-lyase, EC 4.2.1.33
   3-Isopropylmalate ⇌ H2O + 2-Isopropylmaleate  (cytosol)
   Genes: Mesci_0927 or Mesci_1009 or (Mesci_1009 and Mesci_0927)

7. 3-Isopropylmalate:NAD+ oxidoreductase, EC 1.1.1.85
   NAD + 3-Isopropylmalate ⇌ NADH + H+ + 2-isopropyl-3-oxosuccinate  (cytosol)
   Genes: Mesci_5396 and Mesci_0931

8. (R)-2,3-Dihydroxy-3-methylpentanoate hydro-lyase, EC 4.2.1.9
   2,3-Dihydroxy-3-methylvalerate → H2O + 3MOP  (cytosol)
   Genes: Mesci_0165 and Mesci_3483

9. (R)-2,3-Dihydroxy-3-methylbutanoate:NADP+ oxidoreductase (isomerizing), EC 1.1.1.86
   NADP + 2,3-Dihydroxy-isovalerate ⇌ NADPH + H+ + 2-Oxo-3-hydroxyisovalerate  (cytosol)
   Genes: Mesci_3259

Genes: Mesci_2085, Mesci_3259, Mesci_3562, Mesci_0927, Mesci_1009, Mesci_5396, Mesci_0931, Mesci_0165, Mesci_3483

Subsystem: Valine, leucine and isoleucine biosynthesis